benzoyl-CoA biosynthesis in an organism or community that the file does not name
Subsystem of agita_genomic (mishakula-group/Dechloromonas_agitata_GSM), a genome-scale metabolic model of an organism or community that the file does not name. It holds 60 reactions and 3 genes.

1. 3-Hydroxypropionyl-CoA hydro-lyase (HPHL), EC 4.2.1.17
   3-Hydroxypropanoyl-CoA-c0 <=> H2O-c0 + Acrylyl-CoA-c0  (cytosol)
   Genes: NZ_KI912532_1_2270378_2272243

2. 3-Hydroxyisopentyl-CoA hydro-lyase (ECH_3hivcoa), EC 4.2.1.17
   3-Hydroxyisovaleryl-CoA-c0 <=> H2O-c0 + H+-c0 + Dimethylacryloyl-CoA-c0  (cytosol)
   Genes: NZ_KI912532_1_2270378_2272243

3. 3-methylcrotonyl-CoA:acetyl-CoA C-acyltransferase (rxn07884_c0), EC 2.3.1.16
   CoA-c0 + 5-Methyl-3-oxo-4-hexenoyl-CoA <=> H+-c0 + Acetyl-CoA-c0 + Dimethylacryloyl-CoA-c0  (cytosol)
   Genes: NZ_KI912532_1_2268105_2269373

4. acetyl-CoA:propanoyl-CoA 2-C-acetyltransferase (ACACT10m), EC 2.3.1.16
   Acetyl-CoA-c0 + Propionyl-CoA-c0 <=> CoA-c0 + 2-Methylacetoacetyl-CoA-c0  (cytosol)
   Genes: NZ_KI912532_1_2268105_2269373

5. Succinyl-CoA:acetyl-CoA C-acyltransferase (3OXCOAT), EC 2.3.1.16
   CoA-c0 + 3-Oxoadipyl-CoA-c0 => Acetyl-CoA-c0 + Succinyl-CoA-c0  (cytosol)
   Genes: NZ_KI912532_1_2268105_2269373

6. butanoyl-CoA:acetyl-CoA C-butanoyltransferase (ACACT2), EC 2.3.1.16
   Acetyl-CoA-c0 + Butyryl-CoA-c0 <=> CoA-c0 + 3-Oxohexanoyl-CoA-c0  (cytosol)
   Genes: NZ_KI912532_1_2268105_2269373

7. (S)-hydroxyhexanoyl-CoA:NAD+ oxidoreductase (HACD2), EC 1.1.1.35
   NAD-c0 + (S)-Hydroxyhexanoyl-CoA-c0 <=> H+-c0 + NADH-c0 + 3-Oxohexanoyl-CoA-c0  (cytosol)
   Genes: NZ_KI912532_1_2270363_2272231

8. (S)-3-Hydroxyhexadecanoyl-CoA:NAD+ oxidoreductase (HACD7), EC 1.1.1.35
   NAD-c0 + (S)-3-Hydroxyhexadecanoyl-CoA-c0 <=> H+-c0 + NADH-c0 + 3-Oxopalmitoyl-CoA-c0  (cytosol)
   Genes: NZ_KI912532_1_2270363_2272231

9. myristoyl-CoA:acetylCoA C-myristoyltransferase (ACACT7m), EC 2.3.1.16
   Acetyl-CoA-c0 + Myristoyl-CoA-c0 <=> CoA-c0 + 3-Oxopalmitoyl-CoA-c0  (cytosol)
   Genes: NZ_KI912532_1_2268105_2269373

10. Octanoyl-CoA:acetyl-CoA C-acyltransferase (ACACT4m), EC 2.3.1.16
   Acetyl-CoA-c0 + Octanoyl-CoA-c0 <=> CoA-c0 + 3-Oxodecanoyl-CoA-c0  (cytosol)
   Genes: NZ_KI912532_1_2268105_2269373

11. (S)-hydroxydecanoyl-CoA:NAD+ oxidoreductase (HACD4), EC 1.1.1.35
   NAD-c0 + (S)-Hydroxydecanoyl-CoA-c0 <=> H+-c0 + NADH-c0 + 3-Oxodecanoyl-CoA-c0  (cytosol)
   Genes: NZ_KI912532_1_2270363_2272231

12. (S)-3-hydroxydodecanoyl-CoA:NAD+ oxidoreductase (HACD5), EC 1.1.1.35
   NAD-c0 + (S)-3-Hydroxydodecanoyl-CoA-c0 <=> H+-c0 + NADH-c0 + 3-Oxododecanoyl-CoA-c0  (cytosol)
   Genes: NZ_KI912532_1_2270363_2272231

13. Decanoyl-CoA:acetyl-CoA C-acyltransferase (ACACT5r_1), EC 2.3.1.16
   Acetyl-CoA-c0 + Decanoyl-CoA-c0 <=> CoA-c0 + 3-Oxododecanoyl-CoA-c0  (cytosol)
   Genes: NZ_KI912532_1_2268105_2269373

14. Hexanoyl-CoA:acetyl-CoA C-acyltransferase (rxn03248_c0), EC 2.3.1.16
   Acetyl-CoA-c0 + Hexanoyl-CoA <=> CoA-c0 + 3-Oxooctanoyl-CoA-c0  (cytosol)
   Genes: NZ_KI912532_1_2268105_2269373

15. (S)-hydroxyoctanoyl-CoA:NAD+ oxidoreductase (HACD3), EC 1.1.1.35
   NAD-c0 + (S)-Hydroxyoctanoyl-CoA-c0 <=> H+-c0 + NADH-c0 + 3-Oxooctanoyl-CoA-c0  (cytosol)
   Genes: NZ_KI912532_1_2270363_2272231

16. 3alpha,7alpha,24-trihydroxy-5beta-cholestanoyl-CoA:NAD+ oxidoreductase (rxn03287_c0), EC 1.1.1.35
   NAD-c0 + 3alpha,7alpha,24-Trihydroxy-5beta-cholestanoyl-CoA <=> H+-c0 + NADH-c0 + 3alpha,7alpha-Dihydroxy-5beta-24-oxocholestanoyl-CoA  (cytosol)
   Genes: NZ_KI912532_1_2270363_2272231

17. acetyl-CoA C-acyltransferase, putative / 3-ketoacyl-CoA thiolase, putative (rxn03288_c0), EC 2.3.1.16
   CoA-c0 + 3alpha,7alpha-Dihydroxy-5beta-24-oxocholestanoyl-CoA => Propionyl-CoA-c0 + Chenodeoxyglycocholoyl-CoA  (cytosol)
   Genes: NZ_KI912532_1_2268105_2269373

18. 3alpha,7alpha,12alpha,24-tetrahydroxy-5beta-cholestanoyl-CoA:NAD+ oxidoreductase (rxn03289_c0), EC 1.1.1.35
   NAD-c0 + 3alpha,7alpha,12alpha,24-Tetrahydroxy-5beta-cholestanoyl-CoA-c0 <=> H+-c0 + NADH-c0 + 3alpha,7alpha,12alpha-Trihydroxy-5beta-24-oxocholestanoyl-CoA  (cytosol)
   Genes: NZ_KI912532_1_2270363_2272231

19. 3alpha,7alpha,12alpha,24-tetrahydroxy-5beta-cholestanoyl-CoA:NAD+ oxidoreductase (rxn15495_c0), EC 1.1.1.35
   NAD-c0 + (24R,25R)-3alpha,7alpha,12alpha,24-Tetrahydroxy-5beta-cholestan-26- oyl-CoA <=> H+-c0 + NADH-c0 + 3alpha,7alpha,12alpha-Trihydroxy-5beta-24-oxocholestanoyl-CoA  (cytosol)
   Genes: NZ_KI912532_1_2270363_2272231

20. rxn03796 (rxn03796_c0), EC 2.3.1.16
   CoA-c0 + Benzoyl acetyl-CoA <=> H+-c0 + Acetyl-CoA-c0 + Benzoyl-CoA-c0  (cytosol)
   Genes: NZ_KI912532_1_2268105_2269373

21. Acyl-CoA:acetyl-CoA C-acyltransferase (KATp), EC 2.3.1.16
   Acetyl-CoA-c0 + Acyl-CoA-c0 <=> CoA-c0 + 3-Oxoacyl-CoA-c0  (cytosol)
   Genes: NZ_KI912532_1_2268105_2269373

22. (3S)-3-Hydroxyacyl-CoA:NAD+ oxidoreductase (HACDp), EC 1.1.1.35
   NAD-c0 + (S)-3-Hydroxyacyl-CoA-c0 <=> H+-c0 + NADH-c0 + 3-Oxoacyl-CoA-c0  (cytosol)
   Genes: NZ_KI912532_1_2270363_2272231

23. (3S)-3-Hydroxyacyl-CoA:NAD+ oxidoreductase (rxn03860_c0), EC 1.1.1.35
   NAD-c0 + (Hydroxymethylphenyl)succinyl-CoA-c0 <=> H+-c0 + NADH-c0 + Benzoylsuccinyl-CoA  (cytosol)
   Genes: NZ_KI912532_1_2270363_2272231

24. (S)-3-hydroxyacyl-CoA:NAD+ oxidoreductase (HADPCOADH3), EC 1.1.1.35
   H+-c0 + NADH-c0 + 3-Oxoadipyl-CoA-c0 => NAD-c0 + (3S)-3-Hydroxyadipyl-CoA-c0  (cytosol)
   Genes: NZ_KI912532_1_2270363_2272231

25. (3S)-3-hydroxyacyl-CoA hydro-lyase (rxn04751_c0), EC 4.2.1.17
   H2O-c0 + 5-Carboxy-2-pentenoyl-CoA <=> H+-c0 + (3S)-3-Hydroxyadipyl-CoA-c0  (cytosol)
   Genes: NZ_KI912532_1_2270378_2272243

26. (S)-3-Hydroxytetradecanoyl-CoA:NAD+ oxidoreductase (HACD6), EC 1.1.1.35
   H+-c0 + NADH-c0 + 3-Oxotetradecanoyl-CoA-c0 => NAD-c0 + (S)-3-Hydroxytetradecanoyl-CoA-c0  (cytosol)
   Genes: NZ_KI912532_1_2270363_2272231

27. (S)-3-Hydroxytetradecanoyl-CoA hydro-lyase (ECOAH6), EC 4.2.1.17
   (S)-3-Hydroxytetradecanoyl-CoA-c0 <=> H2O-c0 + (2E)-Tetradecenoyl-CoA-c0  (cytosol)
   Genes: NZ_KI912532_1_2270378_2272243

28. (S)-3-Hydroxydodecanoyl-CoA hydro-lyase (ECOAH5), EC 4.2.1.17
   (S)-3-Hydroxydodecanoyl-CoA-c0 <=> H2O-c0 + (2E)-Dodecenoyl-CoA-c0  (cytosol)
   Genes: NZ_KI912532_1_2270378_2272243

29. (2S,3S)-3-Hydroxy-2-methylbutanoyl-CoA hydro-liase (ECOAH9ir), EC 4.2.1.17
   2-methyl-3-hydroxy-butyryl-CoA-c0 <=> H2O-c0 + Tiglyl-CoA-c0  (cytosol)
   Genes: NZ_KI912532_1_2270378_2272243

30. Enoyl-CoA-hydratase-1 (rxn13450_c0), EC 4.2.1.17
   H2O-c0 + H+-c0 + Tiglyl-CoA-c0 <=> 3-Hydroxy-2-methyl-butyryl-CoA  (cytosol)
   Genes: NZ_KI912532_1_2270378_2272243

31. (S)-3-Hydroxyisobutyryl-CoA hydro-lyase (rxn02949_c0), EC 4.2.1.17
   H2O-c0 + Methacrylyl-CoA-c0 <=> (S)-3-Hydroxyisobutyryl-CoA-c0  (cytosol)
   Genes: NZ_KI912532_1_2270378_2272243

32. (S)-3-Hydroxyhexadecanoyl-CoA hydro-lyase (ECOAH7), EC 4.2.1.17
   (S)-3-Hydroxyhexadecanoyl-CoA-c0 <=> H2O-c0 + (2E)-Hexadecenoyl-CoA-c0  (cytosol)
   Genes: NZ_KI912532_1_2270378_2272243

33. (S)-Hydroxydecanoyl-CoA hydro-lyase (ECOAH4), EC 4.2.1.17
   (S)-Hydroxydecanoyl-CoA-c0 <=> H2O-c0 + (2E)-Decenoyl-CoA-c0  (cytosol)
   Genes: NZ_KI912532_1_2270378_2272243

34. (S)-Hydroxyoctanoyl-CoA hydro-lyase (ECOAH3), EC 4.2.1.17
   (S)-Hydroxyoctanoyl-CoA-c0 <=> H2O-c0 + (2E)-Octenoyl-CoA-c0  (cytosol)
   Genes: NZ_KI912532_1_2270378_2272243

35. (S)-Hydroxyhexanoyl-CoA hydro-lyase (ECOAH2), EC 4.2.1.17
   (S)-Hydroxyhexanoyl-CoA-c0 <=> H2O-c0 + (2E)-Hexenoyl-CoA-c0  (cytosol)
   Genes: NZ_KI912532_1_2270378_2272243

36. cis-2-Methyl-5-isopropylhexa-2,5-dienoyl-CoA hydro-lyase (rxn04274_c0), EC 4.2.1.17
   H2O-c0 + cis-2-Methyl-5-isopropylhexa-2,5-dienoyl-CoA <=> 3-Hydroxy-2,6-dimethyl-5-methylene-heptanoyl-CoA  (cytosol)
   Genes: NZ_KI912532_1_2270378_2272243

37. trans-2-Methyl-5-isopropylhexa-2,5-dienoyl-CoA hydro-lyase (rxn04275_c0), EC 4.2.1.17
   H2O-c0 + trans-2-Methyl-5-isopropylhexa-2,5-dienoyl-CoA <=> 3-Hydroxy-2,6-dimethyl-5-methylene-heptanoyl-CoA  (cytosol)
   Genes: NZ_KI912532_1_2270378_2272243

38. (3S)-3-Hydroxyacyl-CoA hydro-lyase (rxn06216_c0), EC 4.2.1.17
   (S)-3-Hydroxyacyl-CoA-c0 <=> H2O-c0 + trans-2-Enoyl-CoA  (cytosol)
   Genes: NZ_KI912532_1_2270378_2272243

39. (3R)-3-Hydroxyacyl-CoA hydro-lyase (rxn06347_c0), EC 4.2.1.17
   (R)-3-Hydroxyacyl-CoA <=> H2O-c0 + cis-2,3-Dehydroacyl-CoA  (cytosol)
   Genes: NZ_KI912532_1_2270378_2272243

40. rxn07679 (rxn07679_c0), EC 4.2.1.17
   3-Hydroxy-OPC8-CoA <=> H2O-c0 + trans-2-Enoyl-OPC8-CoA  (cytosol)
   Genes: NZ_KI912532_1_2270378_2272243

41. rxn07683 (rxn07683_c0), EC 4.2.1.17
   3-Hydroxy-OPC6-CoA <=> H2O-c0 + trans-2-Enoyl-OPC6-CoA  (cytosol)
   Genes: NZ_KI912532_1_2270378_2272243

42. rxn07687 (rxn07687_c0), EC 4.2.1.17
   3-Hydroxy-OPC4-CoA <=> H2O-c0 + trans-2-Enoyl-OPC4-CoA  (cytosol)
   Genes: NZ_KI912532_1_2270378_2272243

43. 3-hydroxy-5-methylhex-4-enoyl-CoA hydro-lyase (rxn07882_c0), EC 4.2.1.17
   H2O-c0 + (2E)-5-Methylhexa-2,4-dienoyl-CoA <=> 3-Hydroxy-5-methylhex-4-enoyl-CoA  (cytosol)
   Genes: NZ_KI912532_1_2270378_2272243

44. 3-hydroxy-5-methylhex-4-enoyl-CoA:NAD+ oxidoreductase (rxn07883_c0), EC 1.1.1.35
   NAD-c0 + 3-Hydroxy-5-methylhex-4-enoyl-CoA <=> H+-c0 + NADH-c0 + 5-Methyl-3-oxo-4-hexenoyl-CoA  (cytosol)
   Genes: NZ_KI912532_1_2270363_2272231

45. rxn07680 (rxn07680_c0), EC 1.1.1.35
   NAD-c0 + 3-Hydroxy-OPC8-CoA <=> H+-c0 + NADH-c0 + 3-Oxo-OPC8-CoA  (cytosol)
   Genes: NZ_KI912532_1_2270363_2272231

46. rxn07681 (rxn07681_c0), EC 2.3.1.16
   Acetyl-CoA-c0 + OPC6-CoA <=> CoA-c0 + 3-Oxo-OPC8-CoA  (cytosol)
   Genes: NZ_KI912532_1_2268105_2269373

47. Lauroyl-CoA:acetyl-CoA C-acyltransferase (ACACT6m), EC 2.3.1.16
   Acetyl-CoA-c0 + Lauroyl-CoA-c0 <=> CoA-c0 + 3-Oxotetradecanoyl-CoA-c0  (cytosol)
   Genes: NZ_KI912532_1_2268105_2269373

48. rxn07685 (rxn07685_c0), EC 2.3.1.16
   Acetyl-CoA-c0 + OPC4-CoA <=> CoA-c0 + 3-Oxo-OPC6-CoA  (cytosol)
   Genes: NZ_KI912532_1_2268105_2269373

49. rxn07689 (rxn07689_c0), EC 2.3.1.16
   Acetyl-CoA-c0 + (+)-7-Isojasmonic acid CoA <=> CoA-c0 + 3-Oxo-OPC4-CoA  (cytosol)
   Genes: NZ_KI912532_1_2268105_2269373

50. rxn07727 (rxn07727_c0), EC 2.3.1.16
   Acetyl-CoA-c0 + (4Z,7Z,10Z,13Z,16Z,19Z)-Docosahexaenoyl-CoA <=> CoA-c0 + (6Z,9Z,12Z,15Z,18Z,21Z)-3-Oxotetracosahexa-6,9,12,15,18,21-enoyl-CoA  (cytosol)
   Genes: NZ_KI912532_1_2268105_2269373

51. rxn07743 (rxn07743_c0), EC 2.3.1.16
   Acetyl-CoA-c0 + (4Z,7Z,10Z,13Z,16Z)-Docosapentaenoyl-CoA <=> CoA-c0 + (6Z,9Z,12Z,15Z,18Z)-3-Oxotetracosapenta-6,9,12,15,18-enoyl-CoA  (cytosol)
   Genes: NZ_KI912532_1_2268105_2269373

52. 7-methyl-3-oxo-6-octenoyl-CoA:acetyl-CoA C-acyltransferase (rxn07880_c0), EC 2.3.1.16
   CoA-c0 + 7-Methyl-3-oxo-6-octenoyl-CoA <=> Acetyl-CoA-c0 + 5-Methylhex-4-enoyl-CoA  (cytosol)
   Genes: NZ_KI912532_1_2268105_2269373

53. 3-ketoacyl-CoA thiolase (rxn08767_c0), EC 2.3.1.16
   CoA-c0 + 3-Oxostearoyl-CoA-c0 => H+-c0 + Acetyl-CoA-c0 + Palmitoyl-CoA-c0  (cytosol)
   Genes: NZ_KI912532_1_2268105_2269373

54. rxn07684 (rxn07684_c0), EC 1.1.1.35
   NAD-c0 + 3-Hydroxy-OPC6-CoA <=> H+-c0 + NADH-c0 + 3-Oxo-OPC6-CoA  (cytosol)
   Genes: NZ_KI912532_1_2270363_2272231

55. rxn07688 (rxn07688_c0), EC 1.1.1.35
   NAD-c0 + 3-Hydroxy-OPC4-CoA <=> H+-c0 + NADH-c0 + 3-Oxo-OPC4-CoA  (cytosol)
   Genes: NZ_KI912532_1_2270363_2272231

56. Enoyl-CoA hydratase (rxn11152_c0), EC 4.2.1.17
   H2O-c0 + H+-c0 + Methacrylyl-CoA-c0 <=> 3-Hydroxyisobutyryl-CoA  (cytosol)
   Genes: NZ_KI912532_1_2270378_2272243

57. 3-Hydroxy-2-methylpropanoate:NAD+ oxidoreductase (rxn15510_c0), EC 1.1.1.35
   NAD-c0 + (2R)-3-hydroxy-2-methylpropanoate <=> H+-c0 + NADH-c0 + (S)-Methylmalonate semialdehyde-c0  (cytosol)
   Genes: NZ_KI912532_1_2270363_2272231

58. 3-hydroxyacyl-CoA dehydratase (3-hydroxyoctadecanoyl-CoA) (rxn08413_c0), EC 4.2.1.17
   (S)-3-Hydroxyoctadecanoyl-CoA-c0 <=> H2O-c0 + (2E)-Octadecenoyl-CoA-c0  (cytosol)
   Genes: NZ_KI912532_1_2270378_2272243

59. (S)-3-Hydroxybutanoyl-CoA:NAD+ oxidoreductase (HACD1), EC 1.1.1.35
   NAD-c0 + (S)-3-Hydroxybutyryl-CoA-c0 => H+-c0 + NADH-c0 + Acetoacetyl-CoA-c0  (cytosol)
   Genes: NZ_KI912532_1_2270363_2272231 Closed in the default model.

60. 3-hydroxyacyl-CoA dehydrogenase (3-oxooctadecanoyl-CoA) (rxn08700_c0), EC 1.1.1.35
   NAD-c0 + (S)-3-Hydroxyoctadecanoyl-CoA-c0 => H+-c0 + NADH-c0 + 3-Oxostearoyl-CoA-c0  (cytosol)
   Genes: NZ_KI912532_1_2270363_2272231

Genes: NZ_KI912532_1_2268105_2269373, NZ_KI912532_1_2270363_2272231, NZ_KI912532_1_2270378_2272243